Bekaert2010_rat_inferred_metabolic_network (BioModels MODEL1008120003): genome-scale metabolic model of Rattus norvegicus
Publication: PMID 21051442
Orthologous iso-enzyme metabolic network for Rattus norvegicus
Copy number alterations in the mammalian metabolic network co-occur in clusters
Michael Bekaert and Gavin C. Conant
Clusters of innovation in the mammalian metabolic network
18th Annual International Conference on Intelligent System fot Molecular Biology. Boston, USA, July 11-13th, 2010
Gene references from ensembl release 50
This biomodel is an inferred model based on the Human metabolic network (MODEL6399676120)

The model has 890 reactions, 2331 metabolites and 0 genes. Metabolites by compartment: cytosol 831, mitochondria 364, GolgiApparatus 268, endoplasmicReticulum 221, extraorganism 213, lysosome 208, peroxisome 140, nucleus 86.

Subsystems (reactions, genes):
- Reactions with no subsystem: 658, 0
- Transport reactions: 232, 0